AGORA 1.03 Klebsiella pneumoniae pneumoniae MGH78578: Starch and sucrose metabolism
Organism: Klebsiella pneumoniae pneumoniae MGH78578
22 reactions and 20 genes.

1. Amylomaltase (maltotriose), EC 2.4.1.25
   Maltose + maltotriose => D-glucose + Maltotetraose  (cytosol)
   Genes: 272620.3.peg.3829

2. beta-glucosidase (methyl-alpha-D-glucoside)
   H2O + alpha-Methyl-D-glucoside <=> D-glucose + methanol  (cytosol)
   Genes: 272620.3.peg.3068 or 272620.3.peg.3252

3. beta-glucosidase
   H2O + beta-Methylglucoside <=> D-glucose + methanol  (cytosol)
   Genes: 272620.3.peg.3068 or 272620.3.peg.3252

4. Amylomaltase (maltotetraose), EC 2.4.1.25
   Maltose + Maltotetraose => D-glucose + maltopentaose  (cytosol)
   Genes: 272620.3.peg.3829

5. Amylomaltase (maltopentaose), EC 2.4.1.25
   Maltose + maltopentaose => D-glucose + Maltohexaose  (cytosol)
   Genes: 272620.3.peg.3829

6. Amylomaltase (maltohexaose), EC 2.4.1.25
   Maltose + Maltohexaose => D-glucose + maltoheptaose  (cytosol)
   Genes: 272620.3.peg.3829

7. Maltodextrin phosphorylase (maltoheptaose), EC 2.4.1.1
   maltoheptaose + phosphate <=> D-Glucose 1-phosphate + Maltohexaose  (cytosol)
   Genes: 272620.3.peg.3830

8. Glycogen phosphorylase
   Glycogen + H+ + phosphate <=> D-Glucose 1-phosphate + glycogen(n-1)  (cytosol)
   Genes: 272620.3.peg.3830 or 272620.3.peg.3836

9. Maltodextrin phosphorylase (maltopentaose), EC 2.4.1.1
   maltopentaose + phosphate <=> D-Glucose 1-phosphate + Maltotetraose  (cytosol)
   Genes: 272620.3.peg.3830

10. Maltodextrin phosphorylase (maltohexaose), EC 2.4.1.1
   Maltohexaose + phosphate <=> D-Glucose 1-phosphate + maltopentaose  (cytosol)
   Genes: 272620.3.peg.3830

11. Glycogen synthase ADPGlc
   ADP alpha-D-glucoside(2-) + glycogen(n-1) <=> ADP + Glycogen  (cytosol)
   Genes: 272620.3.peg.3837

12. 1,4-beta-D-Glucan glucohydrolase, EC 3.2.1.21, 3.2.1.74
   cellobiose + H2O => 2 D-glucose  (cytosol)
   Genes: 272620.3.peg.3068 or 272620.3.peg.3252

13. 1,4-beta-D-Glucan glucohydrolase, reversible
   cellobiose + H2O <=> 2 beta D-glucose  (cytosol)
   Genes: 272620.3.peg.2573 or 272620.3.peg.3068 or 272620.3.peg.3252

14. beta-fructofuranosidase, EC 3.2.1.26
   H2O + Sucrose 6-phosphate => D-Fructose + D-Glucose 6-phosphate  (cytosol)
   Genes: 272620.3.peg.3264 or 272620.3.peg.518

15. alpha,alpha-trehalose-phosphate synthase (UDP-forming), EC 2.4.1.15
   D-Glucose 6-phosphate + UDPglucose => H+ + alpha,alpha-Trehalose 6-phosphate + UDP  (cytosol)
   Genes: 272620.3.peg.2407

16. trehalose-6-phosphate hydrolase, EC 3.2.1.122, 3.2.1.93
   H2O + alpha,alpha-Trehalose 6-phosphate => D-Glucose 6-phosphate + D-glucose  (cytosol)
   Genes: 272620.3.peg.4666

17. trehalose-phosphatase, EC 3.1.3.12
   H2O + alpha,alpha-Trehalose 6-phosphate => phosphate + Trehalose  (cytosol)
   Genes: 272620.3.peg.2408

18. Alpha, Alpha-Trehalase, EC 3.2.1.28
   H2O + Trehalose => 2 D-glucose  (cytosol)
   Genes: 272620.3.peg.2313 or 272620.3.peg.3912

19. Alpha-Glucosidase, EC 3.2.1.20
   H2O + Maltose => 2 D-glucose  (cytosol)
   Genes: 272620.3.peg.346 or 272620.3.peg.868

20. maltose-6-phosphate hydrolase
   H2O + Maltose 6-phosphate => D-Glucose 6-phosphate + D-glucose  (cytosol)
   Genes: 272620.3.peg.1700 or 272620.3.peg.4126

21. maltose O-acetyltransferase, EC 2.3.1.79
   Acetyl-CoA + Maltose <=> Acetyl-maltose + CoA  (cytosol)
   Genes: 272620.3.peg.445

22. UDPglucose Pyrophosphohydrolase, EC 3.6.1.45, 3.6.1.8, 3.6.1.9
   H2O + UDPglucose => D-Glucose 1-phosphate + 2 H+ + UMP  (cytosol)
   Genes: 272620.3.peg.467